One subsystem of Path2Models BMID000000141468, a genome-scale metabolic model of Caenorhabditis elegans: 7 reactions and 7 genes.
The model assigns no subsystems; reactions are grouped by the KEGG pathway of their KEGG reaction, so a group may be only a fragment of its pathway. Arrows are two-way because the pipeline did not curate directions.

1. ATP:adenylylsulfate 3'-phosphotransferase, EC 2.7.1.25
   H(+) + 3'-phosphoadenosine-5'-phosphosulfate + ADP ⇌ adenosine 5'-phosphosulfate + ATP  (intracellular)
   Genes: CELE_T14G10_1 or CELE_Y6B3B_5 or CELE_ZK430_2

2. ATP:sulfate adenylyltransferase, EC 2.7.7.4
   H(+) + ATP + sulfate ⇌ diphosphate(3-) + adenosine 5'-phosphosulfate  (intracellular)
   Genes: CELE_T14G10_1

3. 3'-Phospho-5'-adenylyl sulfate 3'-phosphohydrolase, EC 3.1.3.7
   H2O + 3'-phosphoadenosine-5'-phosphosulfate ⇌ adenosine 5'-phosphosulfate + phosphate  (intracellular)
   Genes: CELE_Y6B3B_5 or CELE_ZK430_2 or CELE_T14G10_1

4. ADP:sulfate adenylyltransferase, EC 2.7.7.5
   H(+) + sulfate + ADP ⇌ adenosine 5'-phosphosulfate + phosphate  (intracellular)
   Genes: CELE_T14G10_1

5. Adenylylsulfate sulfohydrolase, EC 3.6.2.1
   H2O + adenosine 5'-phosphosulfate ⇌ 2 H(+) + AMP + sulfate  (intracellular)
   Genes: CELE_T14G10_1

6. Sulfite:oxygen oxidoreductase, EC 1.8.3.1
   H2O + dioxygen + HSO(3)(-) ⇌ H(+) + hydrogen peroxide + sulfate  (intracellular)
   Genes: CELE_H13N06_4

7. O3-acetyl-L-serine:hydrogen-sulfide 2-amino-2-carboxyethyltransferase, EC 2.5.1.47, 2.5.1.49, 2.5.1.65, 4.2.99.8
   acetate + L-cysteine zwitterion ⇌ O-acetyl-L-serine zwitterion + hydrogen sulfide  (intracellular)
   Genes: CELE_C17G1_7 or CELE_F59A7_9 or CELE_K10H10_2

Genes: CELE_T14G10_1, CELE_Y6B3B_5, CELE_ZK430_2, CELE_C17G1_7, CELE_F59A7_9, CELE_K10H10_2, CELE_H13N06_4

Subsystem: Sulfur metabolism